A KEGG organism pathway
Organism: Methanosphaera stadtmanae (Prokaryotes > Archaea > Methanobacteriota > Methanosphaera) (part 1 of 4)
Projected from a reference pathway through KEGG orthologs, so not all of it need apply to this organism.

Reaction sequence 1
Step 1: 2-Oxoglutarate + Acetyl-CoA <=> (R)-2-Hydroxybutane-1,2,4-tricarboxylate. Acetyl-CoA + H2O + 2-Oxoglutarate <=> (R)-2-Hydroxybutane-1,2,4-tricarboxylate + CoA (R00271, EC 2.3.3.14). Catalysed by methanogen homocitrate synthase: leuA2 (Msp_1099).
Step 2: (R)-2-Hydroxybutane-1,2,4-tricarboxylate <=> (Z)-But-1-ene-1,2,4-tricarboxylate. (R)-2-Hydroxybutane-1,2,4-tricarboxylate <=> (Z)-But-1-ene-1,2,4-tricarboxylate + H2O (R03444, EC 4.2.1.114). Catalysed by methanogen homoaconitase large subunit: leuC2 (Msp_1100); methanogen homoaconitase small subunit: leuD2 (Msp_0374).
Step 3: (Z)-But-1-ene-1,2,4-tricarboxylate <=> Homoisocitrate. Homoisocitrate <=> (Z)-But-1-ene-1,2,4-tricarboxylate + H2O (R04371, EC 4.2.1.114). Catalysed by methanogen homoaconitase large subunit: leuC2; methanogen homoaconitase small subunit: leuD2.
  Alternative to steps 2-3: (R)-2-Hydroxybutane-1,2,4-tricarboxylate <=> Homoisocitrate (R09720, EC 4.2.1.114). Catalysed by methanogen homoaconitase large subunit: leuC2; methanogen homoaconitase small subunit: leuD2.
Step 4: Homoisocitrate <=> 2-Oxoadipate. Homoisocitrate + NAD+ <=> 2-Oxoadipate + CO2 + NADH + H+ (R01934, EC 1.1.1.87). Catalysed by methanogen homoisocitrate dehydrogenase: Msp_0674.
Step 5: 2-Oxoadipate + Acetyl-CoA <=> (R)-(Homo)2-citrate. 2-Oxoadipate + Acetyl-CoA + H2O <=> (R)-(Homo)2-citrate + CoA (R08331, EC 2.3.3.-). Catalysed by methanogen homocitrate synthase: leuA2.
Step 6: (R)-(Homo)2-citrate <=> cis-(Homo)2-aconitate. (R)-(Homo)2-citrate <=> cis-(Homo)2-aconitate + H2O (R10392, EC 4.2.1.114). Catalysed by methanogen homoaconitase large subunit: leuC2; methanogen homoaconitase small subunit: leuD2.
Step 7: cis-(Homo)2-aconitate <=> (-)-threo-Iso(homo)2-citrate. cis-(Homo)2-aconitate + H2O <=> (-)-threo-Iso(homo)2-citrate (R10393, EC 4.2.1.114). Catalysed by methanogen homoaconitase large subunit: leuC2; methanogen homoaconitase small subunit: leuD2.
  Alternative to steps 6-7: (R)-(Homo)2-citrate <=> (-)-threo-Iso(homo)2-citrate (R10391, EC 4.2.1.114). Catalysed by methanogen homoaconitase large subunit: leuC2; methanogen homoaconitase small subunit: leuD2.
Step 8: (-)-threo-Iso(homo)2-citrate <=> 2-Oxopimelate. (-)-threo-Iso(homo)2-citrate + NAD+ <=> 2-Oxopimelate + CO2 + NADH + H+ (R08214, EC 1.1.1.-). Catalysed by methanogen homoisocitrate dehydrogenase: Msp_0674.
Step 9: 2-Oxopimelate + Acetyl-CoA <=> (R)-(Homo)3-citrate. 2-Oxopimelate + Acetyl-CoA + H2O <=> (R)-(Homo)3-citrate + CoA (R08332, EC 2.3.3.-). Catalysed by methanogen homocitrate synthase: leuA2.
Step 10: (R)-(Homo)3-citrate <=> cis-(Homo)3-aconitate. (R)-(Homo)3-citrate <=> cis-(Homo)3-aconitate + H2O (R10395, EC 4.2.1.114). Catalysed by methanogen homoaconitase large subunit: leuC2; methanogen homoaconitase small subunit: leuD2.
Step 11: cis-(Homo)3-aconitate <=> (-)-threo-Iso(homo)3-citrate. cis-(Homo)3-aconitate + H2O <=> (-)-threo-Iso(homo)3-citrate (R10396, EC 4.2.1.114). Catalysed by methanogen homoaconitase large subunit: leuC2; methanogen homoaconitase small subunit: leuD2.
  Alternative to steps 10-11: (R)-(Homo)3-citrate <=> (-)-threo-Iso(homo)3-citrate (R10394, EC 4.2.1.114). Catalysed by methanogen homoaconitase large subunit: leuC2; methanogen homoaconitase small subunit: leuD2.
Step 12: (-)-threo-Iso(homo)3-citrate <=> 2-Oxosuberate. (-)-threo-Iso(homo)3-citrate + NAD+ <=> 2-Oxosuberate + CO2 + NADH + H+ (R08215, EC 1.1.1.-). Catalysed by methanogen homoisocitrate dehydrogenase: Msp_0674.

Reaction sequence 2
Step 1: Uroporphyrinogen III <=> Precorrin 2. 2 S-Adenosyl-L-methionine + Uroporphyrinogen III <=> 2 S-Adenosyl-L-homocysteine + Precorrin 2 (R03194, EC 2.1.1.107). Catalysed by uroporphyrin-III C-methyltransferase: cobA (Msp_1192).
Step 2: Precorrin 2 <=> Sirohydrochlorin. Precorrin 2 + NAD+ <=> Sirohydrochlorin + NADH + H+ (R03947, EC 1.3.1.76). Catalysed by precorrin-2 dehydrogenase: Msp_1407.
Step 3: Sirohydrochlorin <=> Cobalt-sirohydrochlorin. Sirohydrochlorin + Cobalt ion <=> Cobalt-sirohydrochlorin + 2 H+ (R05807, EC 4.99.1.3). Catalysed by sirohydrochlorin cobalto/nickelchelatase: cbiX (Msp_1563).
Step 4: Cobalt-sirohydrochlorin <=> Cobalt-factor III. Cobalt-sirohydrochlorin + S-Adenosyl-L-methionine <=> Cobalt-factor III + S-Adenosyl-L-homocysteine (R05808, EC 2.1.1.151). Catalysed by precorrin-2/cobalt-factor-2 C20-methyltransferase: cbiL (Msp_0038).
Step 5: Cobalt-factor III <=> Cobalt-precorrin 4. S-Adenosyl-L-methionine + Cobalt-factor III + Reduced acceptor <=> S-Adenosyl-L-homocysteine + Cobalt-precorrin 4 + Acceptor (R11580, EC 2.1.1.272). Catalysed by precorrin-3B C17-methyltransferase / cobalt-factor III methyltransferase: cbiH (Msp_1582).
Step 6: Cobalt-precorrin 4 <=> Cobalt-precorrin 5A. Cobalt-precorrin 4 + S-Adenosyl-L-methionine <=> Cobalt-precorrin 5A + S-Adenosyl-L-homocysteine (R05810, EC 2.1.1.271). Catalysed by precorrin-4/cobalt-precorrin-4 C11-methyltransferase: cbiF (Msp_0988).
Step 7: Cobalt-precorrin 5A <=> Cobalt-precorrin 5B. Cobalt-precorrin 5A + H2O <=> Cobalt-precorrin 5B + Acetaldehyde (R07772, EC 3.7.1.12). Catalysed by cobalt-precorrin 5A hydrolase: cbiG (Msp_1587).
Step 8: Cobalt-precorrin 5B <=> Cobalt-precorrin 6. Cobalt-precorrin 5B + S-Adenosyl-L-methionine <=> Cobalt-precorrin 6 + S-Adenosyl-L-homocysteine (R07773, EC 2.1.1.195). Catalysed by cobalt-precorrin-5B (C1)-methyltransferase: cbiD (Msp_0102).
Step 9: Cobalt-precorrin 6 <=> Cobalt-dihydro-precorrin 6. Cobalt-precorrin 6 + NADH + H+ <=> Cobalt-dihydro-precorrin 6 + NAD+ (R05812, EC 1.3.1.106). Catalysed by precorrin-6A/cobalt-precorrin-6A reductase: cbiJ (Msp_1205).
Step 10: Cobalt-dihydro-precorrin 6 <=> Cobalt-precorrin 7. Cobalt-dihydro-precorrin 6 + S-Adenosyl-L-methionine <=> Cobalt-precorrin 7 + S-Adenosyl-L-homocysteine + CO2 (R07774, EC 2.1.1.196). Catalysed by cobalt-precorrin-6B (C15)-methyltransferase: cbiT (Msp_0087).
Step 11: Cobalt-precorrin 7 <=> Cobalt-precorrin 8. Cobalt-precorrin 7 + S-Adenosyl-L-methionine <=> Cobalt-precorrin 8 + S-Adenosyl-L-homocysteine (R07775, EC 2.1.1.289). Catalysed by cobalt-precorrin-7 (C5)-methyltransferase: cbiE (Msp_1464).
Step 12: Cobalt-precorrin 8 <=> Cobyrinate (R05814, EC 5.4.99.60). Catalysed by precorrin-8X/cobalt-precorrin-8 methylmutase: cbiC (Msp_1179).
Step 13: Cobyrinate <=> Cob(II)yrinate a,c diamide. Cobyrinate + 2 L-Glutamine + 2 ATP + 2 H2O <=> Cob(II)yrinate a,c diamide + 2 L-Glutamate + 2 ADP + 2 Orthophosphate (R05815, EC 6.3.5.11). Catalysed by cobyrinic acid a,c-diamide synthase: cbiA (Msp_0162).

Reaction sequence 3
Step 1: Pyruvate <=> (S)-2-Acetolactate. (S)-2-Acetolactate + CO2 <=> 2 Pyruvate (R00226, EC 2.2.1.6). Catalysed by acetolactate synthase I/II/III large subunit: ilvB1 (Msp_0026), ilvB2 (Msp_0029), Msp_0536, Msp_0605; acetolactate synthase I/III small subunit: ilvH1 (Msp_0025), ilvH2 (Msp_0028).
Step 2: (S)-2-Acetolactate <=> 3-Hydroxy-3-methyl-2-oxobutanoic acid (R05071, EC 1.1.1.86). Catalysed by ketol-acid reductoisomerase: ilvC (Msp_0022).
Step 3: 3-Hydroxy-3-methyl-2-oxobutanoic acid => (R)-2,3-Dihydroxy-3-methylbutanoate. (R)-2,3-Dihydroxy-3-methylbutanoate + NADP+ <=> 3-Hydroxy-3-methyl-2-oxobutanoic acid + NADPH + H+ (R04440, EC 1.1.1.86). Catalysed by ketol-acid reductoisomerase: ilvC.
  Alternative to steps 2-3: (S)-2-Acetolactate => (R)-2,3-Dihydroxy-3-methylbutanoate. (R)-2,3-Dihydroxy-3-methylbutanoate + NADP+ <=> (S)-2-Acetolactate + NADPH + H+ (R04439, EC 1.1.1.86). Catalysed by ketol-acid reductoisomerase: ilvC.
Step 4: (R)-2,3-Dihydroxy-3-methylbutanoate <=> 3-Methyl-2-oxobutanoic acid. (R)-2,3-Dihydroxy-3-methylbutanoate <=> 3-Methyl-2-oxobutanoic acid + H2O (R04441, EC 4.2.1.9). Catalysed by dihydroxy-acid dehydratase: ilvD (Msp_1576).
Step 5: 3-Methyl-2-oxobutanoic acid <=> L-Valine. L-Valine + 2-Oxoglutarate <=> 3-Methyl-2-oxobutanoic acid + L-Glutamate (R01214, EC 2.6.1.42). Catalysed by branched-chain amino acid aminotransferase: ilvE (Msp_0015).
Step 6: New starting compound: 2-Oxobutanoate <=> (S)-2-Aceto-2-hydroxybutanoate. Pyruvate + 2-Oxobutanoate <=> (S)-2-Aceto-2-hydroxybutanoate + CO2 (R08648, EC 2.2.1.6). Catalysed by acetolactate synthase I/II/III large subunit: ilvB1, ilvB2, Msp_0536, Msp_0605; acetolactate synthase I/III small subunit: ilvH1, ilvH2.
Step 7: (S)-2-Aceto-2-hydroxybutanoate <=> (R)-3-Hydroxy-3-methyl-2-oxopentanoate (R05069, EC 1.1.1.86). Catalysed by ketol-acid reductoisomerase: ilvC.
Step 8: (R)-3-Hydroxy-3-methyl-2-oxopentanoate => (R)-2,3-Dihydroxy-3-methylpentanoate. (R)-2,3-Dihydroxy-3-methylpentanoate + NADP+ <=> (R)-3-Hydroxy-3-methyl-2-oxopentanoate + NADPH + H+ (R05068, EC 1.1.1.86). Catalysed by ketol-acid reductoisomerase: ilvC.
Step 9: (R)-2,3-Dihydroxy-3-methylpentanoate <=> (S)-3-Methyl-2-oxopentanoic acid. (R)-2,3-Dihydroxy-3-methylpentanoate <=> (S)-3-Methyl-2-oxopentanoic acid + H2O (R05070, EC 4.2.1.9). Catalysed by dihydroxy-acid dehydratase: ilvD.
Step 10: (S)-3-Methyl-2-oxopentanoic acid <=> L-Isoleucine. L-Isoleucine + 2-Oxoglutarate <=> (S)-3-Methyl-2-oxopentanoic acid + L-Glutamate (R02199, EC 2.6.1.42). Catalysed by branched-chain amino acid aminotransferase: ilvE.

Reaction sequence 4
Step 1: CO2 <=> Formylmethanofuran. Formylmethanofuran + 2 Oxidized ferredoxin + H2O <=> Methanofuran + 2 Reduced ferredoxin + CO2 + 2 H+ (R03015, EC 1.2.7.12). Catalysed by formylmethanofuran dehydrogenase subunit A: fwdA (Msp_0244); formylmethanofuran dehydrogenase subunit B: fwdB (Msp_0243); formylmethanofuran dehydrogenase subunit C: fwdC (Msp_0245); formylmethanofuran dehydrogenase subunit D: fwdD (Msp_0242); 4Fe-4S ferredoxin: fwdG (Msp_0241).
Step 2: Formylmethanofuran <=> 5-Formyl-5,6,7,8-tetrahydromethanopterin. Formylmethanofuran + 5,6,7,8-Tetrahydromethanopterin <=> Methanofuran + 5-Formyl-5,6,7,8-tetrahydromethanopterin (R03390, EC 2.3.1.101). Catalysed by formylmethanofuran--tetrahydromethanopterin N-formyltransferase: ftr2 (Msp_0070), ftr1 (Msp_1502).
Step 3: 5-Formyl-5,6,7,8-tetrahydromethanopterin <=> 5,10-Methenyltetrahydromethanopterin. 5,10-Methenyltetrahydromethanopterin + H2O <=> 5-Formyl-5,6,7,8-tetrahydromethanopterin + H+ (R03464, EC 3.5.4.27). Catalysed by methenyltetrahydromethanopterin cyclohydrolase: mch (Msp_1238).
Step 4: 5,10-Methenyltetrahydromethanopterin <=> 5,10-Methylenetetrahydromethanopterin. 5,10-Methylenetetrahydromethanopterin + Coenzyme F420 + H+ <=> 5,10-Methenyltetrahydromethanopterin + Reduced coenzyme F420 (R04456, EC 1.5.98.1). Catalysed by methylenetetrahydromethanopterin dehydrogenase: mtd (Msp_0163).
Step 5: 5,10-Methylenetetrahydromethanopterin <=> 5-Methyl-5,6,7,8-tetrahydromethanopterin. 5,10-Methylenetetrahydromethanopterin + Reduced coenzyme F420 <=> 5-Methyl-5,6,7,8-tetrahydromethanopterin + Coenzyme F420 (R04464, EC 1.5.98.2). Catalysed by 5,10-methylenetetrahydromethanopterin reductase: mer (Msp_1128).
Step 6: 5-Methyl-5,6,7,8-tetrahydromethanopterin + Coenzyme M => 2-(Methylthio)ethanesulfonate. 5-Methyl-5,6,7,8-tetrahydromethanopterin + Coenzyme M + 2 Sodium cation(side 1) <=> 5,6,7,8-Tetrahydromethanopterin + 2-(Methylthio)ethanesulfonate + 2 Sodium cation(side 2) (R04347, EC 7.2.1.4). Catalysed by tetrahydromethanopterin S-methyltransferase subunit A: mtrA (Msp_0304); tetrahydromethanopterin S-methyltransferase subunit B: mtrB (Msp_0303); tetrahydromethanopterin S-methyltransferase subunit C: mtrC (Msp_0302); tetrahydromethanopterin S-methyltransferase subunit D: mtrD (Msp_0301); tetrahydromethanopterin S-methyltransferase subunit E: mtrE (Msp_0300); tetrahydromethanopterin S-methyltransferase subunit F: mtrF (Msp_0305); tetrahydromethanopterin S-methyltransferase subunit G: mtrG (Msp_0306); tetrahydromethanopterin S-methyltransferase subunit H: mtrH (Msp_0307).
Step 7: 2-(Methylthio)ethanesulfonate + Coenzyme B <=> Methane + Coenzyme M 7-mercaptoheptanoylthreonine-phosphate heterodisulfide. Coenzyme B + 2-(Methylthio)ethanesulfonate <=> Coenzyme M 7-mercaptoheptanoylthreonine-phosphate heterodisulfide + Methane (R04541, EC 2.8.4.1). Catalysed by methyl-coenzyme M reductase alpha subunit: mrtA (Msp_0321); methyl-coenzyme M reductase beta subunit: mrtB (Msp_0318); methyl-coenzyme M reductase gamma subunit: mrtG (Msp_0320).
Step 8: Coenzyme M 7-mercaptoheptanoylthreonine-phosphate heterodisulfide <=> Coenzyme B + Coenzyme M. Coenzyme B + Coenzyme M + 2 Oxidized ferredoxin <=> Coenzyme M 7-mercaptoheptanoylthreonine-phosphate heterodisulfide + 2 Reduced ferredoxin + 2 H+ (R11931, EC 1.8.7.3). Catalysed by heterodisulfide reductase subunit A2: hdrA1 (Msp_1476); heterodisulfide reductase subunit B2: hdrB1 (Msp_1013); heterodisulfide reductase subunit C2: hdrC1 (Msp_1014); heterodisulfide reductase subunit A1: hdrA2 (Msp_0127); heterodisulfide reductase subunit B1: hdrB2 (Msp_0126); heterodisulfide reductase subunit C1: hdrC2 (Msp_0125). Alternatively: Coenzyme B + Coenzyme M + 2 Coenzyme F420 + 2 Reduced ferredoxin + 2 H+ <=> Coenzyme M 7-mercaptoheptanoylthreonine-phosphate heterodisulfide + 2 Reduced coenzyme F420 + 2 Oxidized ferredoxin (R11928, EC 1.8.98.4). Catalysed by heterodisulfide reductase subunit A2: hdrA1; heterodisulfide reductase subunit B2: hdrB1; heterodisulfide reductase subunit C2: hdrC1. Alternatively: Coenzyme B + Coenzyme M + 2 Reduced ferredoxin + 2 H+ <=> Coenzyme M 7-mercaptoheptanoylthreonine-phosphate heterodisulfide + 2 Oxidized ferredoxin + 2 Hydrogen (R11943, EC 1.8.98.5). Catalysed by heterodisulfide reductase subunit A2: hdrA1; heterodisulfide reductase subunit B2: hdrB1; heterodisulfide reductase subunit C2: hdrC1; F420-non-reducing hydrogenase large subunit: mvhA (Msp_0316); F420-non-reducing hydrogenase iron-sulfur subunit: mvhD1 (Msp_0314), mvhD2 (Msp_0638); F420-non-reducing hydrogenase small subunit: mvhG (Msp_0315). Alternatively: Coenzyme B + Coenzyme M + 2 Reduced ferredoxin + 2 CO2 + 2 H+ <=> Coenzyme M 7-mercaptoheptanoylthreonine-phosphate heterodisulfide + 2 Oxidized ferredoxin + 2 Formate (R11944, EC 1.8.98.6). Catalysed by formate dehydrogenase (coenzyme F420) beta subunit: fdhB (Msp_0639); heterodisulfide reductase subunit A2: hdrA1; heterodisulfide reductase subunit B2: hdrB1; heterodisulfide reductase subunit C2: hdrC1; F420-non-reducing hydrogenase iron-sulfur subunit: mvhD1, mvhD2; formate dehydrogenase (coenzyme F420) alpha subunit: fdhA (Msp_0640).

Reaction sequence 5
Step 1: 5-Phospho-alpha-D-ribose 1-diphosphate <=> 1-(5-Phospho-D-ribosyl)-ATP. 1-(5-Phospho-D-ribosyl)-ATP + Diphosphate <=> ATP + 5-Phospho-alpha-D-ribose 1-diphosphate (R01071, EC 2.4.2.17). Catalysed by ATP phosphoribosyltransferase: hisG (Msp_0178).
Step 2: 1-(5-Phospho-D-ribosyl)-ATP <=> Phosphoribosyl-AMP. 1-(5-Phospho-D-ribosyl)-ATP + H2O <=> Phosphoribosyl-AMP + Diphosphate (R04035, EC 3.6.1.31). Catalysed by phosphoribosyl-ATP pyrophosphohydrolase: hisE (Msp_0267).
Step 3: Phosphoribosyl-AMP <=> 5-(5-Phospho-D-ribosylaminoformimino)-1-(5-phosphoribosyl)-imidazole-4-carboxamide. Phosphoribosyl-AMP + H2O <=> 5-(5-Phospho-D-ribosylaminoformimino)-1-(5-phosphoribosyl)-imidazole-4-carboxamide (R04037, EC 3.5.4.19). Catalysed by phosphoribosyl-AMP cyclohydrolase: hisI (Msp_0649).
Step 4: 5-(5-Phospho-D-ribosylaminoformimino)-1-(5-phosphoribosyl)-imidazole-4-carboxamide <=> N-(5'-Phospho-D-1'-ribulosylformimino)-5-amino-1-(5''-phospho-D-ribosyl)-4-imidazolecarboxamide (R04640, EC 5.3.1.16). Catalysed by phosphoribosylformimino-5-aminoimidazole carboxamide ribotide isomerase: hisA (Msp_0389), Msp_1257.
Step 5: N-(5'-Phospho-D-1'-ribulosylformimino)-5-amino-1-(5''-phospho-D-ribosyl)-4-imidazolecarboxamide <=> D-erythro-1-(Imidazol-4-yl)glycerol 3-phosphate. N-(5'-Phospho-D-1'-ribulosylformimino)-5-amino-1-(5''-phospho-D-ribosyl)-4-imidazolecarboxamide + L-Glutamine <=> D-erythro-1-(Imidazol-4-yl)glycerol 3-phosphate + 1-(5'-Phosphoribosyl)-5-amino-4-imidazolecarboxamide + L-Glutamate (R04558, EC 4.3.2.10). Catalysed by imidazole glycerol-phosphate synthase subunit HisF: hisF (Msp_0032); imidazole glycerol-phosphate synthase subunit HisH: hisH (Msp_1510).
Step 6: D-erythro-1-(Imidazol-4-yl)glycerol 3-phosphate <=> 3-(Imidazol-4-yl)-2-oxopropyl phosphate. D-erythro-1-(Imidazol-4-yl)glycerol 3-phosphate <=> 3-(Imidazol-4-yl)-2-oxopropyl phosphate + H2O (R03457, EC 4.2.1.19). Catalysed by imidazoleglycerol-phosphate dehydratase / histidinol-phosphatase: hisB (Msp_0164).
Step 7: 3-(Imidazol-4-yl)-2-oxopropyl phosphate <=> L-Histidinol phosphate. L-Histidinol phosphate + 2-Oxoglutarate <=> 3-(Imidazol-4-yl)-2-oxopropyl phosphate + L-Glutamate (R03243, EC 2.6.1.9). Catalysed by histidinol-phosphate aminotransferase: hisC (Msp_1326).
Step 8: L-Histidinol phosphate <=> L-Histidinol. L-Histidinol phosphate + H2O <=> L-Histidinol + Orthophosphate (R03013, EC 3.1.3.15). Catalysed by imidazoleglycerol-phosphate dehydratase / histidinol-phosphatase: hisB.
Step 9: L-Histidinol <=> L-Histidinal. L-Histidinol + NAD+ <=> L-Histidinal + NADH + H+ (R03012, EC 1.1.1.23). Catalysed by histidinol dehydrogenase: hisD (Msp_0134).
Step 10: L-Histidinal <=> L-Histidine. L-Histidinal + H2O + NAD+ <=> L-Histidine + NADH + H+ (R01163, EC 1.1.1.23). Catalysed by histidinol dehydrogenase: hisD.

Reaction sequence 6
Step 1: L-Aspartate <=> 4-Phospho-L-aspartate. ATP + L-Aspartate <=> ADP + 4-Phospho-L-aspartate (R00480, EC 2.7.2.4). Catalysed by aspartate kinase: Msp_0107.
Step 2: 4-Phospho-L-aspartate <=> L-Aspartate 4-semialdehyde. L-Aspartate 4-semialdehyde + Orthophosphate + NADP+ <=> 4-Phospho-L-aspartate + NADPH + H+ (R02291, EC 1.2.1.11). Catalysed by aspartate-semialdehyde dehydrogenase: asd (Msp_0110).
Step 3: L-Aspartate 4-semialdehyde <=> (2S,4S)-4-Hydroxy-2,3,4,5-tetrahydrodipicolinate. L-Aspartate 4-semialdehyde + Pyruvate <=> (2S,4S)-4-Hydroxy-2,3,4,5-tetrahydrodipicolinate + H2O (R10147, EC 4.3.3.7). Catalysed by 4-hydroxy-tetrahydrodipicolinate synthase: dapA (Msp_0108).
Step 4: (2S,4S)-4-Hydroxy-2,3,4,5-tetrahydrodipicolinate <=> 2,3,4,5-Tetrahydrodipicolinate. 2,3,4,5-Tetrahydrodipicolinate + NAD+ + H2O <=> (2S,4S)-4-Hydroxy-2,3,4,5-tetrahydrodipicolinate + NADH + H+ (R04198, EC 1.17.1.8). Catalysed by 4-hydroxy-tetrahydrodipicolinate reductase: dapB (Msp_0109). Alternatively: 2,3,4,5-Tetrahydrodipicolinate + NADP+ + H2O <=> (2S,4S)-4-Hydroxy-2,3,4,5-tetrahydrodipicolinate + NADPH + H+ (R04199, EC 1.17.1.8). Catalysed by 4-hydroxy-tetrahydrodipicolinate reductase: dapB.
Step 5: 2,3,4,5-Tetrahydrodipicolinate <=> LL-2,6-Diaminoheptanedioate. LL-2,6-Diaminoheptanedioate + 2-Oxoglutarate <=> 2,3,4,5-Tetrahydrodipicolinate + L-Glutamate + H2O (R07613, EC 2.6.1.83). Catalysed by LL-diaminopimelate aminotransferase: Msp_0924.
Step 6: LL-2,6-Diaminoheptanedioate <=> meso-2,6-Diaminoheptanedioate (R02735, EC 5.1.1.7). Catalysed by diaminopimelate epimerase: dapF (Msp_1579).
Step 7: meso-2,6-Diaminoheptanedioate <=> L-Lysine. meso-2,6-Diaminoheptanedioate <=> L-Lysine + CO2 (R00451, EC 4.1.1.20). Catalysed by diaminopimelate decarboxylase: lysA (Msp_1578).

Reaction sequence 7 (genes listed for only part of it)
Step 1: Acetyl-CoA <=> Acetoacetyl-CoA. 2 Acetyl-CoA <=> CoA + Acetoacetyl-CoA (R00238, EC 2.3.1.9). Catalysed by acetyl-CoA C-acetyltransferase: Msp_0116.
Step 2: Acetoacetyl-CoA + Acetyl-CoA <=> (S)-3-Hydroxy-3-methylglutaryl-CoA. (S)-3-Hydroxy-3-methylglutaryl-CoA + CoA <=> Acetyl-CoA + H2O + Acetoacetyl-CoA (R01978, EC 2.3.3.10). Catalysed by hydroxymethylglutaryl-CoA synthase: Msp_0117.
Step 3: (S)-3-Hydroxy-3-methylglutaryl-CoA <=> (R)-Mevalonate. (R)-Mevalonate + CoA + 2 NADP+ <=> (S)-3-Hydroxy-3-methylglutaryl-CoA + 2 NADPH + 2 H+ (R02082, EC 1.1.1.34). Catalysed by hydroxymethylglutaryl-CoA reductase (NADPH): hmgA (Msp_0584).
Step 4: (R)-Mevalonate <=> (R)-5-Phosphomevalonate. ATP + (R)-Mevalonate <=> ADP + (R)-5-Phosphomevalonate (R02245, EC 2.7.1.36). Catalysed by mevalonate kinase: mvk (Msp_0858).
Step 5: (R)-5-Phosphomevalonate <=> trans-Anhydromevalonate 5-phosphate. (R)-5-Phosphomevalonate <=> trans-Anhydromevalonate 5-phosphate + H2O (R12894, EC 4.2.1.182). Catalysed by phosphomecalonate degydratase small subunit: Msp_0225; phosphomecalonate degydratase large subunit: Msp_0008.
Step 6: trans-Anhydromevalonate 5-phosphate <=> Isopentenyl phosphate. trans-Anhydromevalonate 5-phosphate <=> Isopentenyl phosphate + CO2 (R12895, EC 4.1.1.126). Catalysed by flavin prenyltransferase: Msp_0088; anhydromevalonate phosphate decarboxylase: Msp_1479.
Step 7: From the product of step 3: (R)-Mevalonate <=> (R)-Mevalonate 3-phosphate. Reaction R10779. No gene is listed for this step.
Step 8: (R)-Mevalonate 3-phosphate <=> (R)-Mevalonate 3,5-bisphosphate. Reaction R10780. No gene is listed for this step.
Step 9: (R)-Mevalonate 3,5-bisphosphate <=> Isopentenyl phosphate. Reaction R10781. No gene is listed for this step.
Step 10: Isopentenyl phosphate <=> Isopentenyl diphosphate. ATP + Isopentenyl phosphate <=> ADP + Isopentenyl diphosphate (R10093, EC 2.7.4.26). Catalysed by isopentenyl phosphate kinase: Msp_0857.
Step 11: Isopentenyl diphosphate <=> Dimethylallyl diphosphate (R01123, EC 5.3.3.2). Catalysed by isopentenyl-diphosphate Delta-isomerase: fni (Msp_0856).

Reaction sequence 8
Step 1: Acetyl-CoA <=> Pyruvate. 2 Reduced ferredoxin + Acetyl-CoA + CO2 + 2 H+ <=> 2 Oxidized ferredoxin + Pyruvate + CoA (R01196, EC 1.2.7.1, 1.2.7.11). Catalysed by pyruvate ferredoxin oxidoreductase alpha subunit: porA (Msp_0336); pyruvate ferredoxin oxidoreductase beta subunit: porB (Msp_0337); pyruvate ferredoxin oxidoreductase delta subunit: porD (Msp_0335); pyruvate ferredoxin oxidoreductase gamma subunit: porC (Msp_0334); 2-oxoglutarate/2-oxoacid ferredoxin oxidoreductase subunit alpha: korA (Msp_1389); 2-oxoglutarate/2-oxoacid ferredoxin oxidoreductase subunit beta: korB (Msp_1388).
Step 2: Pyruvate <=> Oxaloacetate. ATP + Pyruvate + HCO3- <=> ADP + Orthophosphate + Oxaloacetate (R00344, EC 6.4.1.1). Catalysed by pyruvate carboxylase subunit A: pycA (Msp_0914); pyruvate carboxylase subunit B: pycB (Msp_1173).
Step 3: Oxaloacetate <=> (S)-Malate. (S)-Malate + NAD+ <=> Oxaloacetate + NADH + H+ (R00342, EC 1.1.1.37). Catalysed by malate dehydrogenase: Msp_0672.
Step 4: (S)-Malate <=> Fumarate. (S)-Malate <=> Fumarate + H2O (R01082, EC 4.2.1.2). Catalysed by fumarate hydratase subunit alpha: Msp_0338; fumarate hydratase subunit beta: Msp_0791.
Step 5: Fumarate <=> Succinate. Fumarate + Coenzyme M + Coenzyme B <=> Succinate + Coenzyme M 7-mercaptoheptanoylthreonine-phosphate heterodisulfide (R10660, EC 1.3.4.1). Catalysed by fumarate reductase (CoM/CoB) subunit A: tfrA (Msp_0180); fumarate reductase (CoM/CoB) subunit B: tfrB (Msp_1044).
Step 6: Succinate <=> Succinyl-CoA. ATP + Succinate + CoA <=> ADP + Orthophosphate + Succinyl-CoA (R00405, EC 6.2.1.5). Catalysed by succinyl-CoA synthetase alpha subunit: sucD (Msp_0583); succinyl-CoA synthetase beta subunit: sucC (Msp_1386).
Step 7: Succinyl-CoA <=> 2-Oxoglutarate. 2 Reduced ferredoxin + Succinyl-CoA + CO2 + 2 H+ <=> 2 Oxidized ferredoxin + 2-Oxoglutarate + CoA (R01197, EC 1.2.7.11, 1.2.7.3). Catalysed by 2-oxoglutarate/2-oxoacid ferredoxin oxidoreductase subunit alpha: korA; 2-oxoglutarate/2-oxoacid ferredoxin oxidoreductase subunit beta: korB; 2-oxoglutarate ferredoxin oxidoreductase subunit delta: korD (Msp_1390); 2-oxoglutarate ferredoxin oxidoreductase subunit gamma: korC (Msp_1387).

Reaction sequence 9
Step 1: Chorismate <=> Anthranilate. Chorismate + Ammonia <=> Anthranilate + Pyruvate + H2O (R00985, EC 4.1.3.27). Catalysed by anthranilate synthase component I: trpE (Msp_1070); anthranilate synthase component II: trpG (Msp_1071). Alternatively: Chorismate + L-Glutamine <=> Anthranilate + Pyruvate + L-Glutamate (R00986, EC 4.1.3.27). Catalysed by anthranilate synthase component I: trpE; anthranilate synthase component II: trpG.
Step 2: Anthranilate <=> N-(5-Phospho-D-ribosyl)anthranilate. N-(5-Phospho-D-ribosyl)anthranilate + Diphosphate <=> Anthranilate + 5-Phospho-alpha-D-ribose 1-diphosphate (R01073, EC 2.4.2.18). Catalysed by anthranilate phosphoribosyltransferase: trpD (Msp_1076).
Step 3: N-(5-Phospho-D-ribosyl)anthranilate <=> 1-(2-Carboxyphenylamino)-1-deoxy-D-ribulose 5-phosphate (R03509, EC 5.3.1.24). Catalysed by phosphoribosylanthranilate isomerase: trpF (Msp_1073).
Step 4: 1-(2-Carboxyphenylamino)-1-deoxy-D-ribulose 5-phosphate <=> Indoleglycerol phosphate. 1-(2-Carboxyphenylamino)-1-deoxy-D-ribulose 5-phosphate <=> Indoleglycerol phosphate + CO2 + H2O (R03508, EC 4.1.1.48). Catalysed by indole-3-glycerol phosphate synthase: trpC (Msp_1072).
Step 5: Indoleglycerol phosphate <=> L-Tryptophan. L-Serine + Indoleglycerol phosphate <=> L-Tryptophan + D-Glyceraldehyde 3-phosphate + H2O (R02722, EC 4.2.1.20). Catalysed by tryptophan synthase alpha chain: trpA (Msp_1075); tryptophan synthase beta chain: trpB (Msp_1074).

Reaction sequence 10
Step 1: L-Glutamine <=> Carbamoyl phosphate. 2 ATP + L-Glutamine + HCO3- + H2O <=> 2 ADP + Orthophosphate + L-Glutamate + Carbamoyl phosphate (R00575, EC 6.3.5.5). Catalysed by carbamoyl-phosphate synthase large subunit: carB (Msp_1200); carbamoyl-phosphate synthase small subunit: carA (Msp_1201).
Step 2: Carbamoyl phosphate <=> N-Carbamoyl-L-aspartate. Carbamoyl phosphate + L-Aspartate <=> Orthophosphate + N-Carbamoyl-L-aspartate (R01397, EC 2.1.3.2). Catalysed by aspartate carbamoyltransferase catalytic subunit: pyrB (Msp_0003); aspartate carbamoyltransferase regulatory subunit: pyrI (Msp_0521).
Step 3: N-Carbamoyl-L-aspartate <=> (S)-Dihydroorotate. (S)-Dihydroorotate + H2O <=> N-Carbamoyl-L-aspartate (R01993, EC 3.5.2.3). Catalysed by dihydroorotase: pyrC (Msp_0323).
Step 4: (S)-Dihydroorotate <=> Orotate. (S)-Dihydroorotate + NAD+ <=> Orotate + H+ + NADH (R01869, EC 1.3.1.14). Catalysed by dihydroorotate dehydrogenase electron transfer subunit: pyrK (Msp_1420); dihydroorotate dehydrogenase (NAD+) catalytic subunit: pyrD (Msp_1421).
Step 5: Orotate + 5-Phospho-alpha-D-ribose 1-diphosphate <=> Orotidine 5'-phosphate. Orotidine 5'-phosphate + Diphosphate <=> Orotate + 5-Phospho-alpha-D-ribose 1-diphosphate (R01870, EC 2.4.2.10). Catalysed by orotate phosphoribosyltransferase: pyrE (Msp_1036).
Step 6: Orotidine 5'-phosphate <=> UMP. Orotidine 5'-phosphate <=> UMP + CO2 (R00965, EC 4.1.1.23). Catalysed by orotidine-5'-phosphate decarboxylase: pyrF (Msp_0397).

Reaction sequence 11
Step 1: 5-Amino-6-(1-D-ribitylamino)uracil <=> 5-Amino-5-(4-hydroxybenzyl)-6-(D-ribitylimino)-5,6-dihydrouracil. 5-Amino-6-(1-D-ribitylamino)uracil + L-Tyrosine + S-Adenosyl-L-methionine <=> 5-Amino-5-(4-hydroxybenzyl)-6-(D-ribitylimino)-5,6-dihydrouracil + Iminoglycine + L-Methionine + 5'-Deoxyadenosine (R12161, EC 2.5.1.147). Catalysed by 5-amino-6-(D-ribitylamino)uracil---L-tyrosine 4-hydroxyphenyl transferase: cofH (Msp_0392).
Step 2: 5-Amino-5-(4-hydroxybenzyl)-6-(D-ribitylimino)-5,6-dihydrouracil <=> 7,8-Didemethyl-8-hydroxy-5-deazariboflavin. 5-Amino-5-(4-hydroxybenzyl)-6-(D-ribitylimino)-5,6-dihydrouracil + S-Adenosyl-L-methionine <=> 7,8-Didemethyl-8-hydroxy-5-deazariboflavin + Ammonia + L-Methionine + 5'-Deoxyadenosine (R12162, EC 4.3.1.32). Catalysed by 7,8-didemethyl-8-hydroxy-5-deazariboflavin synthase: cofG (Msp_0296).
Step 3: New starting compound: (2S)-2-Phospholactate <=> (2S)-Lactyl-2-diphospho-5'-guanosine. (2S)-2-Phospholactate + GTP <=> (2S)-Lactyl-2-diphospho-5'-guanosine + Diphosphate (R09397, EC 2.7.7.68). Catalysed by 2-phospho-L-lactate/phosphoenolpyruvate guanylyltransferase: Msp_1006.
Step 4: (2S)-Lactyl-2-diphospho-5'-guanosine + 7,8-Didemethyl-8-hydroxy-5-deazariboflavin <=> Coenzyme F420-0. 7,8-Didemethyl-8-hydroxy-5-deazariboflavin + (2S)-Lactyl-2-diphospho-5'-guanosine <=> Coenzyme F420-0 + GMP (R09398, EC 2.7.8.28). Catalysed by LPPG:FO 2-phospho-L-lactate transferase: cofD (Msp_1403).
Step 5: Coenzyme F420-0 <=> Coenzyme F420-1. Coenzyme F420-0 + GTP + L-Glutamate <=> Coenzyme F420-1 + GDP + Orthophosphate (R09399, EC 6.3.2.31). Catalysed by coenzyme F420-0:L-glutamate ligase / coenzyme F420-1:gamma-L-glutamate ligase: cofE (Msp_1402).

Name of this pathway: Metabolic pathways - Methanosphaera stadtmanae
KEGG pathway mst01100
Class: Pathway map
